Path2Models BMID000000141187: Tyrosine metabolism
Organism: Synechococcus sp. (strain CC9902)
4 reactions and 3 genes.
The model assigns no subsystems; reactions are grouped by the KEGG pathway of their KEGG reaction, so a group may be only a fragment of its pathway. Arrows are two-way because the pipeline did not curate directions.

reaction | equation | compartment | EC | gene rule | PMID
MNXR32524_i: L-tyrosine:2-oxoglutarate aminotransferase | 2-oxoglutarate + L-tyrosine zwitterion <-> 3-(4-hydroxyphenyl)pyruvate + L-glutamate | intracellular | 2.6.1.1, 2.6.1.5, 2.6.1.57, 2.6.1.9 | Syncc9902_1182 or Syncc9902_2133 | -
MNXR14134_i: L-Tyrosine:oxygen oxidoreductase (deaminating) | H(+) + H2O + dioxygen + L-tyrosine zwitterion <-> H(+) + NH4(+) + 3-(4-hydroxyphenyl)pyruvate + hydrogen peroxide | intracellular | 1.4.3.2 | Syncc9902_1182 or Syncc9902_2133 | -
MNXR18726_i: L-tyrosine:pyruvate aminotransferase | pyruvate + L-tyrosine zwitterion <-> 3-(4-hydroxyphenyl)pyruvate + L-alanine zwitterion | intracellular | 2.6.1.58 | Syncc9902_1182 or Syncc9902_2133 | -
MNXR41372_i: R03943 | H(+) + S-adenosyl-L-homocysteine + Hordenine <-> S-adenosyl-L-methionine + N-methyltyraminium | intracellular | 2.1.1.- | Syncc9902_1134 | -

Genes: Syncc9902_1182, Syncc9902_2133, Syncc9902_1134